Integrated stress response (ISR) signaling pathway - Methanococcus maripaludis DSM 2067
KEGG pathway mmad04156
Organism: Methanococcus maripaludis DSM 2067 (Prokaryotes > Archaea > Methanobacteriota > Methanococcus)
Derived from the reference map by orthology, which does not show that the pathway is active here.
Class: Cellular Processes > Cell growth and death

Genes:
* yugI (MMJJ_11220): translation initiation factor 2 subunit 1 [K03237]
* MMJJ_07610: translation initiation factor 2 subunit 2 [K03238]
* infB (MMJJ_16370): translation initiation factor 2 subunit 3 [K03242]
* groL (MMJJ_13230): 60 kDa chaperonin [K04077; EC 5.6.1.7]
